Pathway: Tyrosine metabolism - Clostridium acetobutylicum ATCC 824
KEGG pathway cac00350
Organism: Clostridium acetobutylicum ATCC 824 (Prokaryotes > Bacteria > Clostridia > Clostridium)
The steps and any description are KEGG's general ones. This genome's genes are matched to them by orthology.
Class: Metabolism > Amino acid metabolism

## Reactions
- L-Tyrosine <=> 3-(4-Hydroxyphenyl)pyruvate. L-Tyrosine + 2-Oxoglutarate <=> 3-(4-Hydroxyphenyl)pyruvate + L-Glutamate (R00734, EC 2.6.1.1, 2.6.1.9). Catalysed by aspartate aminotransferase: aspB (CA_C1819), CA_C1001; histidinol-phosphate aminotransferase: hisC (CA_C3031); aspartate aminotransferase: CA_C2832.
- 3,4-Dihydroxyphenylethyleneglycol <=> 3,4-Dihydroxymandelaldehyde. 3,4-Dihydroxyphenylethyleneglycol + NAD+ <=> 3,4-Dihydroxymandelaldehyde + NADH + H+ (R04880, EC 1.1.1.1). Catalysed by S-(hydroxymethyl)glutathione dehydrogenase / alcohol dehydrogenase: CA_C3375; acetaldehyde dehydrogenase / alcohol dehydrogenase: adhe (CA_P0035), adhe1 (CA_P0162).
